# ABC transporters - Bacillus cereus F837/76
KEGG pathway bcf02010
Organism: Bacillus cereus F837/76 (Prokaryotes > Bacteria > Bacilli > Bacillus)
Genes are placed on KEGG's reference pathway by orthology. The organism may not use every step.
Class: Environmental Information Processing > Membrane transport

[Interactions and regulation (reference wiring, genes placed by orthology)]
* Orthophosphate is linked to the complex of bcf_21225 [pstB] + bcf_03670 [pstA]/bcf_21230 [pstA] + bcf_03665 [pstC]/bcf_21235 [pstC] + bcf_03660 [pstS]/bcf_21240 [pstS] (relation type not given).
* Orthophosphoric monoester is linked to the complex of bcf_18310 [phnC] + bcf_18300 [phnE]/bcf_18305 [phnE] + bcf_18315 [phnD] (relation type not given).
* Alkanesulfonate is linked to the complex of bcf_14265 [ssuB] + bcf_14255 [ssuC] + bcf_14260 [ssuA] (relation type not given).
* 4-Amino-5-hydroxymethyl-2-methylpyrimidine/N-Formyl-4-amino-5-aminomethyl-2-methylpyrimidine is linked to the complex of bcf_03830 [thiZ] + bcf_03835 [thiX] + bcf_03840 [thiY] (relation type not given).
* L-Aspartate/L-Glutamate/L-Glutamine is linked to the complex of bcf_03290 [peb1A] + bcf_03295 [peb1B]/bcf_03300 [peb1B] + bcf_03285 [peb1C] (relation type not given).
* Hemine is linked to the complex of bcf_15875 [hrtA] + bcf_15880 [hrtB] (relation type not given).
* Spermidine/Putrescine is linked to the complex of bcf_06515 [potA] + bcf_06520 [potB] + bcf_06525 [potC] + bcf_06530 [potD] (relation type not given).
* Fe3+ is linked to the complex of bcf_06700 [afuC]/bcf_08535 [afuC] + bcf_06705 [afuB]/bcf_08545 [afuB] + bcf_06695 [afuA]/bcf_08540 [afuA]/bcf_26350 [afuA] (relation type not given).
* Molybdate is linked to the complex of bcf_01185 [modB] + bcf_01190 [modA] (relation type not given).
* L-Cystine is linked to the complex of bcf_04435 [tcyC] + bcf_04430 [tcyB] + bcf_04425 [tcyA] (relation type not given).
* Bacitracin is linked to the complex of bcf_24235 [bceA] + bcf_24230 [bceB] (relation type not given).
* L-Arginine/L-Lysine/L-Histidine is linked to the complex of bcf_20650 [artP] + bcf_20645 [artQ] + bcf_20640 [artR] (relation type not given).
* Maltose/Maltodextrin is linked to bcf_19970 [msmX] (relation type not given).
* Betaine/Choline/L-Proline is linked to the complex of bcf_13645 [proV] + bcf_13640 [proW] + bcf_13650 [proX] (relation type not given).
* Betaine/Choline/L-Proline is linked to the complex of bcf_11420 [opuA] + bcf_11425 [opuC] (relation type not given).
* Galactose oligosaccharide/Cyclomaltodextrin/Maltodextrin is linked to the complex of bcf_19970 [msmX] + bcf_19945 [ganQ] + bcf_19950 [ganP] + bcf_19955 [cycB] (relation type not given).
* L-Valine/L-Leucine/L-Isoleucine is linked to the complex of bcf_09525 [livF] + bcf_09520 [livG] + bcf_09535 [livM] + bcf_09530 [livH] + bcf_09515 [livK] (relation type not given).
* Melibiose/Raffinose/Isomaltotriose is linked to bcf_19970 [msmX] (relation type not given).
* Mannitol/D-Sorbitol is linked to bcf_19970 [msmX] (relation type not given).
* D-Methionine is linked to the complex of bcf_01050 [metN]/bcf_01785 [metN]/bcf_24985 [metN] + bcf_01045 [metI]/bcf_01790 [metI]/bcf_24980 [metI] + bcf_01055 [metQ] group (bcf_01055 [metQ], bcf_01795 [metQ], bcf_24970 [metQ], bcf_24975 [metQ]) (relation type not given).
* Sucrose/Maltose/alpha,alpha-Trehalose is linked to bcf_19970 [msmX] (relation type not given).
* Oligopeptide is linked to the complex of bcf_05955 [oppF] + bcf_05950 [oppD] + bcf_05945 [oppC] + bcf_05940 [oppB] + bcf_01125 [oppA] group (bcf_01125 [oppA], bcf_01155 [oppA], bcf_05935 [oppA], bcf_08965 [oppA], bcf_09170 [oppA], bcf_10005 [oppA], bcf_13935 [oppA], bcf_17765 [oppA], bcf_17770 [oppA], bcf_17775 [oppA]) (relation type not given).
* Cellobiose is linked to bcf_19970 [msmX] (relation type not given).
* alpha-1,5-L-Arabinobiose/alpha-1,5-L-Arabinotriose/alpha-1,5-L-Arabinotetraose is linked to bcf_19970 [msmX] (relation type not given).
* Chitobiose is linked to bcf_19970 [msmX] (relation type not given).
* Manganese is linked to the complex of bcf_15600 [mntA] + bcf_15595 [mntB] + bcf_15590 [mntC] (relation type not given).
* Fe(III)hydroxamate is linked to the complex of bcf_22665 [fhuD] + bcf_22670 [fhuB] (relation type not given).
* D-Glucose/D-Mannose is linked to bcf_19970 [msmX] (relation type not given).
* Adenosine/Inosine/Uridine is linked to the complex of bcf_18815 [bmpA] + bcf_18800 [nupC] + bcf_18810 [nupA] + bcf_18805 [nupB] (relation type not given).
* Zinc cation is linked to the complex of bcf_21290 [znuC] + bcf_21285 [znuB] + bcf_09975 [znuA]/bcf_16445 [znuA] (relation type not given).
* AI-2/D-Ribose/D-Xylose is linked to the complex of bcf_03425 [rbsA] + bcf_03430 [rbsC] + bcf_03435 [rbsB] (relation type not given).
* Biotin is linked to bcf_18005 [bioY]/bcf_24655 [bioY] (relation type not given).
* AI-2 is linked to the complex of bcf_14525 [lsrA] + bcf_14515 [lsrD] + bcf_14520 [lsrC] + bcf_14510 [lsrB] (relation type not given).
* Biotin is linked to the complex of bcf_00835 [ecfT]/bcf_16380 [ecfT] + bcf_00825 [ecfA1] + bcf_18005 [bioY]/bcf_24655 [bioY] + bcf_00830 [ecfA2] (relation type not given).

[Genes]
* bcf_09520: Branched-chain amino acid transport ATP-binding protein LivG [K01995]
* bcf_09525: Branched-chain amino acid transport ATP-binding protein LivF [K01996]
* bcf_09530: High-affinity branched-chain amino acid transport system permease protein LivH [K01997]
* bcf_09535: Branched-chain amino acid transport system permease protein LivM [K01998]
* bcf_09515: Branched-chain amino acid ABC transporter, amino acid-binding protein [K01999]
* bcf_13645: Glycine betaine ABC transport system, ATP-binding protein OpuAA [K02000; EC 7.6.2.9]
* bcf_13640: Glycine betaine ABC transport system, permease protein OpuAB [K02001]
* bcf_13650: Glycine betaine ABC transport system, glycine betaine-binding protein OpuAC [K02002]
* bcf_06700: Ferric iron ABC transporter, ATP-binding protein [K02010; EC 7.2.2.7]
* bcf_08535: Ferric iron ABC transporter, ATP-binding protein [K02010; EC 7.2.2.7]
* bcf_06705: Ferric iron ABC transporter, permease protein [K02011]
* bcf_08545: Ferric iron ABC transporter, permease protein [K02011]
* bcf_06695: Ferric iron ABC transporter, iron-binding protein [K02012]
* bcf_08540: Ferric iron ABC transporter, iron-binding protein [K02012]
* bcf_26350: ABC transporter substrate-binding protein [K02012]
* bcf_01185: Molybdenum transport system permease protein ModB [K02018]
* bcf_01190: Molybdenum ABC transporter, periplasmic molybdenum-binding protein ModA [K02020]
* bcf_21225: Phosphate transport ATP-binding protein PstB [K02036; EC 7.3.2.1]
* bcf_03665: Phosphate transport system permease protein PstC [K02037]
* bcf_21235: Phosphate transport system permease protein PstC [K02037]
* bcf_03670: Phosphate transport system permease protein PstA [K02038]
* bcf_21230: Phosphate transport system permease protein PstA [K02038]
* bcf_03660: Phosphate ABC transporter, periplasmic phosphate-binding protein PstS [K02040]
* bcf_21240: Phosphate ABC transporter, periplasmic phosphate-binding protein PstS [K02040]
* bcf_18310: Phosphonate ABC transporter ATP-binding protein [K02041; EC 7.3.2.2]
* bcf_18300: Phosphonate ABC transporter permease protein phnE1 [K02042]
* bcf_18305: Phosphonate ABC transporter permease protein phnE2 [K02042]
* bcf_18315: Phosphonate ABC transporter phosphate-binding periplasmic component [K02044]
* bcf_01050: Methionine ABC transporter ATP-binding protein [K02071]
* bcf_01785: Methionine ABC transporter ATP-binding protein [K02071]
* bcf_24985: Methionine ABC transporter ATP-binding protein [K02071]
* bcf_01045: Methionine ABC transporter permease protein [K02072]
* bcf_01790: Methionine ABC transporter permease protein [K02072]
* bcf_24980: Methionine ABC transporter permease protein [K02072]
* bcf_01055: Methionine ABC transporter substrate-binding protein [K02073]
* bcf_01795: Methionine ABC transporter substrate-binding protein [K02073]
* bcf_24970: Methionine ABC transporter substrate-binding protein [K02073]
* bcf_24975: Methionine ABC transporter substrate-binding protein [K02073]
* bcf_04425: L-Cystine ABC transporter, periplasmic cystine-binding protein TcyA [K02424]
* bcf_18005: Substrate-specific component BioY of biotin ECF transporter [K03523]
* bcf_24655: Substrate-specific component BioY of biotin ECF transporter [K03523]
* bcf_11425: Glycine betaine ABC transport system, permease protein OpuAB / Glycine betaine ABC transport system, glycine betaine-binding protein OpuAC [K05845, K05846]
* bcf_11420: Glycine betaine ABC transport system, ATP-binding protein OpuAA [K05847; EC 7.6.2.9]
* bcf_03420: Ribose ABC transport system, high affinity permease RbsD [K06726; EC 5.4.99.62]
* bcf_18815: Unspecified monosaccharide ABC transport system, substrate-binding component [K07335]
* bcf_25925: Cell division protein FtsX like protein [K09811]
* bcf_25930: Cell division transporter, ATP-binding protein FtsE [K09812]
* bcf_15880: Heme efflux system permease HrtB [K09813]
* bcf_15875: Heme efflux system ATPase HrtA [K09814; EC 7.6.2.-]
* bcf_09975: Zinc ABC transporter, periplasmic-binding protein ZnuA [K09815]
* bcf_16445: Zinc ABC transporter, periplasmic-binding protein ZnuA [K09815]
* bcf_21285: Zinc ABC transporter, inner membrane permease protein ZnuB [K09816]
* bcf_21290: Zinc ABC transporter, ATP-binding protein ZnuC [K09817; EC 7.2.2.20]
* bcf_04430: L-Cystine ABC transporter, permease protein TcyB [K10009]
* bcf_04435: L-Cystine ABC transporter, ATP-binding protein TcyC [K10010; EC 7.4.2.1]
* bcf_03290: Glutamine ABC transporter, periplasmic glutamine-binding protein [K10039]
* bcf_03295: Glutamate transport membrane-spanning protein [K10040]
* bcf_03300: Glutamate transport membrane-spanning protein [K10040]
* bcf_03285: Glutamate transport ATP-binding protein [K10041; EC 7.4.2.1]
* bcf_19970: Maltose/maltodextrin transport ATP-binding protein MalK [K10112; EC 7.5.2.-]
* bcf_03435: Ribose ABC transport system, periplasmic ribose-binding protein RbsB [K10439]
* bcf_03430: Ribose ABC transport system, permease protein RbsC [K10440]
* bcf_03425: Ribose ABC transport system, ATP-binding protein RbsA [K10441; EC 7.5.2.7]
* bcf_14510: Autoinducer 2 (AI-2) ABC transport system, periplasmic AI-2 binding protein LsrB [K10555]
* bcf_14520: Autoinducer 2 (AI-2) ABC transport system, membrane channel protein LsrC [K10556]
* bcf_14515: Autoinducer 2 (AI-2) ABC transport system, membrane channel protein LsrD [K10557]
* bcf_14525: Autoinducer 2 (AI-2) ABC transport system, fused AI2 transporter subunits and ATP-binding component [K10558]
* bcf_05955: Oligopeptide transport ATP-binding protein OppF [K10823]
* bcf_06530: ABC transporter, periplasmic spermidine putrescine-binding protein PotD [K11069]
* bcf_06525: Spermidine Putrescine ABC transporter permease component PotC [K11070]
* bcf_06520: Spermidine Putrescine ABC transporter permease component PotB [K11071]
* bcf_06515: Putrescine transport ATP-binding protein PotA [K11072; EC 7.6.2.11]
* bcf_24235: Bacitracin export ATP-binding protein BceA like protein [K11631]
* bcf_24230: Bacitracin export permease protein BceB like protein [K11632]
* bcf_14260: Alkanesulfonates-binding protein [K15553]
* bcf_14255: Alkanesulfonates transport system permease protein [K15554]
* bcf_14265: Alkanesulfonates ABC transporter ATP-binding protein [K15555; EC 7.6.2.14]
* bcf_01125: Oligopeptide ABC transporter, periplasmic oligopeptide-binding protein OppA [K15580]
* bcf_01155: Oligopeptide ABC transporter, periplasmic oligopeptide-binding protein OppA [K15580]
* bcf_05935: Oligopeptide ABC transporter, periplasmic oligopeptide-binding protein OppA [K15580]
* bcf_08965: Oligopeptide ABC transporter, periplasmic oligopeptide-binding protein OppA [K15580]
* bcf_09170: Oligopeptide ABC transporter, periplasmic oligopeptide-binding protein OppA [K15580]
* bcf_10005: Oligopeptide ABC transporter, periplasmic oligopeptide-binding protein OppA [K15580]
* bcf_13935: Oligopeptide ABC transporter, periplasmic oligopeptide-binding protein OppA [K15580]
* bcf_17765: Oligopeptide ABC transporter, periplasmic oligopeptide-binding protein OppA [K15580]
* bcf_17770: Oligopeptide ABC transporter, periplasmic oligopeptide-binding protein OppA [K15580]
* bcf_17775: Oligopeptide ABC transporter, periplasmic oligopeptide-binding protein OppA [K15580]
* bcf_05940: Oligopeptide transport system permease protein OppB [K15581]
* bcf_05945: Oligopeptide transport system permease protein OppC [K15582]
* bcf_05950: Oligopeptide transport ATP-binding protein OppD [K15583]
* bcf_03840: Hydroxymethylpyrimidine ABC transporter, substrate-binding component [K15598]
* bcf_03835: Hydroxymethylpyrimidine ABC transporter, transmembrane component [K15599]
* bcf_03830: Hydroxymethylpyrimidine ABC transporter, ATPase component [K15600]
* bcf_19955: Maltose/maltodextrin ABC transporter, substrate binding periplasmic protein MalE [K15770]
* bcf_19950: Maltose/maltodextrin ABC transporter, permease protein MalF [K15771]
* bcf_19945: Maltose/maltodextrin ABC transporter, permease protein MalG [K15772]
* bcf_09585: Transport ATP-binding protein CydD [K16012]
* bcf_09580: Transport ATP-binding protein CydC [K16013]
* bcf_00835: Transmembrane component of ECF transporters [K16785]
* bcf_16380: Transmembrane component of cobalamin ECF transporter [K16785]
* bcf_00825: ATPase component of general energizing module of ECF transporters [K16786; EC 7.-.-.-]
* bcf_00830: ATPase component of general energizing module of ECF transporters [K16787; EC 7.-.-.-]
* bcf_20290: acetoin transport permease protein [K16919]
* bcf_20285: ABC transporter, ATP-binding protein [K16921]
* bcf_20645: ABC transporter membrane-spanning permease - glutamine transport [K17077]
* bcf_09630: Lipid A export ATP-binding/permease protein MsbA [K18104; EC 7.6.2.2]
* bcf_13045: ABC transporter, ATP-binding protein, putative [K18231]
* bcf_12125: Lipid A export ATP-binding/permease protein MsbA [K18887]
* bcf_12130: Lipid A export ATP-binding/permease protein MsbA [K18888]
* bcf_04415: ABC transporter, ATP-binding/permease protein [K18889]
* bcf_18280: ABC transporter, ATP-binding/permease protein [K18889]
* bcf_04420: ABC transporter, ATP-binding/permease protein [K18890]
* bcf_18275: Lipid A export ATP-binding/permease protein MsbA [K18890]
* bcf_12685: ABC transporter, ATP-binding protein [K19350]
* bcf_15600: Manganese ABC transporter, ATP-binding protein SitB [K19973; EC 7.2.2.5]
* bcf_15590: Manganese ABC transporter, periplasmic-binding protein SitA [K19975]
* bcf_15595: Zinc ABC transporter, inner membrane permease protein ZnuB [K19976]
* bcf_22185: Hypothetical protein [K20344]
* bcf_25800: Hypothetical protein [K20344]
* bcf_09280: ABC transporter, ATP-binding protein [K20459]
* bcf_09285: Hypothetical protein [K20460]
* bcf_09290: putative lantibiotic ABC transporter, permease protein [K20461]
* bcf_20650: Amino acid ABC transporter, amino acid-binding protein [K23059]
* bcf_20640: Glutamine transport ATP-binding protein GlnQ [K23060; EC 7.4.2.1]
* bcf_22665: Ferrichrome-binding periplasmic protein precursor [K23227]
* bcf_22670: iron compound ABC transporter, permease protein [K23228]
* bcf_18805: Unspecified monosaccharide ABC transport system, permease component Ia / Unspecified monosaccharide ABC transport system, permease component Ib [K23535]
* bcf_18800: Unspecified monosaccharide ABC transport system, permease component 2 [K23536]
* bcf_18810: Unspecified monosaccharide ABC transport system, ATP-binding protein [K23537]
